Organism: Saccharomyces cerevisiae
Category: Metabolic

Description:
The biosynthesis of cardiolipin (CL) begins in the endoplasmic reticulum. Glycerone phosphate interacts with an NADPH resulting in the release of NADP and glycerol 3-phosphate. Glycerol 3-phosphate reacts with glycerol-3-phosphate O-acyltransferase resulting in the release of 1-acyl-sn-glycerol 3-phosphate (lysophosphatidic acid or LysoPA). The resulting compound reacts with an acyl-CoA via lysophosphatidate acyltransferase, resulting in the release of a phosphatidic acid (PA or 1,2-diacyl-sn-glycerol 3-phosphate). Phosphatidic acid is transported to the mitochondrial outer membrane. Once in, it gets transported into the mitochondrial inner membrane. The phosphatidic acid reacts with cytidine triphosphate through a phosphatidate cytidyltransferase resulting in the release of a CDP-diacylglycerol (CDP-DG). The resulting compound reacts with a glycerol 3-phosphate through a CDP-diacylglycerol-glycerol-3-phosphate 3-phosphatidyltransferase resulting in the release of cytidine monophosphate and phosphatidylglycerophosphate (PGP). PGP reacts with phosphatidylglycerophosphatase GEP4 resulting in the release of phosphatidylglycerol (PG). PG reacts with a CDP-DG through a cardiolipin synthase resulting in the release of CL and cytidine monophosphate. Cardiolipin remodelling begins with the removal of an acyl chain to form 1-monolysocardiolipin (1-MLCL) via the lipase Cld1p. This is followed by the enzyme Taz1p transferring an acyl chain from a phospholipid (e.g. phosphatidylcholine) to reform cardiolipin.

Reactions and transport:
1. Hydrogen Ion + Glycerone phosphate + NADPH => NADP + Glycerol 3-phosphate
2. (2E)-Hexadecenoyl-CoA + Glycerol 3-phosphate => Coenzyme A + 1-palmitoylglycerol 3-phosphate; catalysed by Glycerol-3-phosphate O-acyltransferase (GPT2, SCT1)
3. Palmityl-CoA + 1-palmitoylglycerol 3-phosphate => Coenzyme A + PA(10:0/16:1(11Z)); catalysed by oleoyl-CoA: lysophosphatidate acyltransferase (LOA1, ALE1, TGL4, SLC1, TGL5)
4. Transport: PA(10:0/16:1(11Z)) [Endoplasmic Reticulum] => PA(10:0/16:1(11Z)) [Mitochondrial Outer Membrane]; transporter: ERMES COMPLEX (MMM1, MDM12, MDM10, MDM34)
5. Transport: PA(10:0/16:1(11Z)) [Mitochondrial Outer Membrane] => PA(10:0/16:1(11Z)) [Inner Membrane]; transporter: Ups1/Mdm35p heterodimer (UPS1, MDM35)
6. PA(10:0/16:1(11Z)) + Cytidine triphosphate + Hydrogen Ion => Pyrophosphate + CDP-DG(10:0/16:1(11Z)); catalysed by Phosphatidate cytidylyltransferase (CDS1, TAM41); EC 2.7.7.41
7. CDP-DG(10:0/16:1(11Z)) + Glycerol 3-phosphate => Cytidine monophosphate + PGP(16:0/16:0) + Hydrogen Ion; catalysed by CDP-diacylglycerol--glycerol-3-phosphate 3-phosphatidyltransferase (PGS1); EC 2.7.8.5
8. Water + PGP(16:0/16:0) => PG(16:0/16:0) + Phosphate; catalysed by Phosphatidylglycerophosphatase GEP4, mitochondrial (GEP4); EC 3.1.3.27
9. CDP-DG(18:1(11Z)/22:1(9Z)) + PG(16:0/16:0) => Cytidine monophosphate + CL(10:0/16:1(11Z)/18:1(11Z)/22:1(9Z)) + Hydrogen Ion; catalysed by Cardiolipin synthase (CMP-forming) (CRD1); EC 2.7.8.41
10. CL(10:0/16:1(11Z)/18:1(11Z)/22:1(9Z)) => CL(10:0/16:1(11Z)/18:1(11Z)/22:1(9Z)) (the change is not specified)
11. CL(10:0/16:1(11Z)/18:1(11Z)/22:1(9Z)) => 1-MLCL(0:0/16:0/16:0/16:0); catalysed by lipase Cldp1 (CENPK1137D_3078)
12. 1-MLCL(0:0/16:0/16:0/16:0) => 2-MLCL(16:0/16:0/16:0/0:0)
13. 2-MLCL(16:0/16:0/16:0/0:0) => 2-MLCL(16:0/16:0/16:0/0:0) (the change is not specified)
14. 2-MLCL(16:0/16:0/16:0/0:0) => CL(10:0/16:1(11Z)/18:1(11Z)/22:1(9Z)); catalysed by transacylase Taz1p (CENPK1137D_1833)

Proteins:
Glycerol-3-phosphate O-acyltransferase 2 (GPT2, P36148); Glycerol-3-phosphate O-acyltransferase 1 (SCT1, P32784); acyl-CoA:lyso-phospholipid acyltransferase (ALE1, Q08548); Probable 1-acyl-sn-glycerol-3-phosphate acyltransferase (SLC1, P33333); Lipase 4 (TGL4, P36165); Lysophosphatidic acid:oleoyl-CoA acyltransferase 1 (LOA1, Q06508); Lipase 5 (TGL5, Q12043); CDP-diacylglycerol--glycerol-3-phosphate 3-phosphatidyltransferase (PGS1, P25578); Phosphatidate cytidylyltransferase, mitochondrial (TAM41, P53230); Phosphatidylglycerophosphatase GEP4, mitochondrial (GEP4, P38812); Protein UPS1, mitochondrial (UPS1, Q05776); Mitochondrial distribution and morphology protein 34 (MDM34, P53083); Phosphatidate cytidylyltransferase (CDS1, P38221); Mitochondrial distribution and morphology protein 35 (MDM35, O60200); Maintenance of mitochondrial morphology protein 1 (MMM1, P41800); Mitochondrial distribution and morphology protein 10 (MDM10, P18409); Mitochondrial distribution and morphology protein 12 (MDM12, Q92328); Cardiolipin synthase (CMP-forming) (CRD1, Q07560); lipase Cldp1 (CENPK1137D_3078, N1P9W4); transacylase Taz1p (CENPK1137D_1833, N1NWI7)

Metabolites:
(2E)-Hexadecenoyl-CoA; 1-MLCL(0:0/16:0/16:0/16:0); 1-palmitoylglycerol 3-phosphate; 2-MLCL(16:0/16:0/16:0/0:0); CDP-DG(10:0/16:1(11Z)); CDP-DG(18:1(11Z)/22:1(9Z)); CL(10:0/16:1(11Z)/18:1(11Z)/22:1(9Z)); Coenzyme A; Cytidine monophosphate; Cytidine triphosphate; Glycerol 3-phosphate; Glycerone phosphate; Hydrogen Ion; NADP; NADPH; PA(10:0/16:1(11Z)); PG(16:0/16:0); PGP(16:0/16:0); Palmityl-CoA; Phosphate; Pyrophosphate; Water

Pathway: Cardiolipin Biosynthesis CL(10:0/16:1(11Z)/18:1(11Z)/22:1(9Z)) (SMP0004592, PW005390)